KBase model GCF_000195275.1: Pyrimidine metabolism
Organism: Treponema succinifaciens DSM 2489
37 reactions and 27 genes.
The model file names no subsystems; reactions are grouped by the subsystem or pathway that their identifiers have in BiGG, VMH, KEGG or MetaCyc, so a group may be only a fragment of its pathway.

1. ATP:CMP phosphotransferase, EC 2.7.4.14, 2.7.4.25
   ATP + CMP + H+ <-> ADP + CDP  (cytosol)
   Genes: TRESU_RS00225 and cmk
   KEGG R00512

2. ATP:CDP phosphotransferase, EC 2.7.4.6
   ATP + CDP <-> ADP + CTP  (cytosol)
   Genes: ndk
   KEGG R00570

3. 2'-Deoxyuridine 5'-triphosphate:oxydized-thioredoxin 2'-oxidoreductase, EC 1.17.4.2
   CTP + trdrd -> H2O + dCTP + trdox  (cytosol)
   Genes: nrdD
   KEGG R02022

4. ATP:dCDP phosphotransferase, EC 2.7.4.6
   ATP + dCDP <-> ADP + dCTP  (cytosol)
   Genes: ndk
   KEGG R02326

5. UTP:ammonia ligase(ADP-forming), EC 6.3.4.2
   ATP + NH3 + UTP <-> ADP + Phosphate + CTP + 2 H+  (cytosol)
   Genes: TRESU_RS01085
   KEGG R00571

6. ATP:dCMP phosphotransferase, EC 2.7.4.14, 2.7.4.25
   ATP + H+ + dCMP <-> ADP + dCDP  (cytosol)
   Genes: TRESU_RS00225 and cmk
   KEGG R01665

7. dCMP aminohydrolase, EC 3.5.4.12
   H2O + H+ + dCMP -> NH3 + dUMP  (cytosol)
   Genes: TRESU_RS07050
   KEGG R01663

8. ATP:dUMP phosphotransferase, EC 2.7.4.4, 2.7.4.9
   ATP + H+ + dUMP <-> ADP + dUDP  (cytosol)
   Genes: pyrH
   KEGG R02098

9. ATP:dUDP phosphotransferase, EC 2.7.4.6
   ATP + dUDP <-> ADP + dUTP  (cytosol)
   Genes: ndk
   KEGG R02331

10. dUTP nucleotidohydrolase, EC 3.6.1.19, 3.6.1.23
   H2O + dUTP -> PPi + 2 H+ + dUMP  (cytosol)
   Genes: dut
   KEGG R02100

11. 2'-Deoxyuridine 5'-monophosphate phosphohydrolase, EC 3.1.3.5
   H2O + dUMP -> Phosphate + Deoxyuridine  (cytosol)
   Genes: surE
   KEGG R02102

12. deoxyuridine:orthophosphate 2-deoxy-D-ribosyltransferase, EC 2.4.2.1, 2.4.2.23, 2.4.2.3
   Phosphate + Deoxyuridine <-> Uracil + deoxyribose-1-phosphate  (cytosol)
   Genes: deoD or TRESU_RS05495
   KEGG R02484

13. uracil hydro-lyase (adding D-ribose 5-phosphate;pseudouridine-5'-phosphate-forming), EC 3.2.-.-, 4.2.1.70
   Uracil + ribose-5-phosphate -> H2O + Pseudouridine 5'-phosphate  (cytosol)
   Genes: (truB and truA) or (TRESU_RS09200 and TRESU_RS06485 and TRESU_RS04175)
   KEGG R01055

14. UMP:diphosphate phospho-alpha-D-ribosyltransferase, EC 2.4.2.9
   Uracil + PRPP -> PPi + H+ + UMP  (cytosol)
   Genes: upp
   KEGG R00966

15. GTP:uridine 5'-phosphotransferase, EC 2.7.1.48
   GTP + Uridine <-> GDP + H+ + UMP  (cytosol)
   Genes: TRESU_RS05735
   KEGG R00968

16. ATP:UMP phosphotransferase, EC 2.7.4.14, 2.7.4.22, 2.7.4.4
   ATP + H+ + UMP <-> ADP + UDP  (cytosol)
   Genes: pyrH
   KEGG R00158

17. ATP:uridine 5'-phosphotransferase, EC 2.7.1.48
   ATP + Uridine <-> ADP + H+ + UMP  (cytosol)
   Genes: TRESU_RS05735
   KEGG R00964

18. ITP:uridine 5'-phosphotransferase, EC 2.7.1.48
   ITP + Uridine <-> H+ + IDP + UMP  (cytosol)
   Genes: TRESU_RS05735
   KEGG R00970

19. ITP:cytidine 5'-phosphotransferase, EC 2.7.1.48
   ITP + Cytidine <-> CMP + H+ + IDP  (cytosol)
   Genes: TRESU_RS00225 and cmk
   KEGG R00962

20. Uridine:phosphate alpha-D-ribosyltransferase, EC 2.4.2.2, 2.4.2.3
   Phosphate + Uridine <-> Uracil + Ribose 1-phosphate  (cytosol)
   Genes: TRESU_RS05495
   KEGG R01876

21. Cytidine:orthophosphate alpha-D-ribosyltransferase, EC 2.4.2.2
   Phosphate + Cytidine <-> Cytosine + Ribose 1-phosphate  (cytosol)
   Genes: TRESU_RS05495
   KEGG R02296

22. 5,10-methylenetetrahydrofolate,NADPH:dUMP C-methyltransferase, EC 2.1.1.148
   5-10-Methylenetetrahydrofolate + dUMP + FADH2 -> FAD + H+ + Tetrahydrofolate + dTMP  (cytosol)
   KEGG R06613

23. ATP:dTMP phosphotransferase, EC 2.7.4.12, 2.7.4.13, 2.7.4.9
   ATP + H+ + dTMP <-> ADP + dTDP  (cytosol)
   Genes: tmk
   KEGG R02094

24. ATP:dTDP phosphotransferase, EC 2.7.4.6
   ATP + dTDP <-> ADP + TTP  (cytosol)
   Genes: ndk
   KEGG R02093

25. Orotidine-5'-phosphate:diphosphate phospho-alpha-D-ribosyl-transferase, EC 2.4.2.10
   PRPP + Orotate -> PPi + H+ + Orotidylic acid  (cytosol)
   Genes: pyrE
   KEGG R01870

26. orotidine-5'-phosphate carboxy-lyase (UMP-forming), EC 4.1.1.23
   H+ + Orotidylic acid -> CO2 + UMP  (cytosol)
   Genes: pyrF
   KEGG R00965

27. (S)-Dihydroorotate amidohydrolase, EC 3.5.2.3
   H2O + S-Dihydroorotate <-> H+ + N-Carbamoyl-L-aspartate  (cytosol)
   Genes: TRESU_RS12690
   KEGG R01993

28. GTP:cytidine 5'-phosphotransferase, EC 2.7.1.-, 2.7.1.48
   GTP + Cytidine <-> GDP + CMP + H+  (cytosol)
   Genes: TRESU_RS05735
   KEGG R00517

29. hydrogen-carbonate:L-glutamine amido-ligase (ADP-forming, carbamate-phosphorylating), EC 6.3.5.5
   H2O + 2 ATP + L-Glutamine + H2CO3 -> 2 ADP + Phosphate + L-Glutamate + 2 H+ + Carbamoylphosphate  (cytosol)
   Genes: carB and TRESU_RS00095
   KEGG R00575

30. Carbamoyl-phosphate:L-aspartate carbamoyltransferase, EC 2.1.3.2
   L-Aspartate + Carbamoylphosphate -> Phosphate + H+ + N-Carbamoyl-L-aspartate  (cytosol)
   Genes: pyrB or TRESU_RS00410
   KEGG R01397

31. ATP:cytidine 5'-phosphotransferase, EC 2.7.1.-, 2.7.1.213, 2.7.1.48
   ATP + Cytidine <-> ADP + CMP + H+  (cytosol)
   Genes: TRESU_RS05735
   KEGG R00513

32. Deoxycytidine aminohydrolase, EC 3.5.4.14, 3.5.4.5
   H2O + H+ + Deoxycytidine -> NH3 + Deoxyuridine  (cytosol)
   Genes: TRESU_RS00075
   KEGG R02485

33. Cytidine aminohydrolase, EC 3.5.4.5
   H2O + H+ + Cytidine -> NH3 + Uridine  (cytosol)
   Genes: TRESU_RS00075
   KEGG R01878

34. ATP:UDP phosphotransferase, EC 2.7.4.6
   ATP + UDP <-> ADP + UTP  (cytosol)
   Genes: ndk
   KEGG R00156

35. UTP:L-glutamine amido-ligase (ADP-forming), EC 6.3.4.2
   H2O + ATP + L-Glutamine + UTP -> ADP + Phosphate + L-Glutamate + CTP + 2 H+  (cytosol)
   Genes: TRESU_RS01085
   KEGG R00573

36. 2'-Deoxyuridine 5'-triphosphate:oxydized-thioredoxin 2'-oxidoreductase, EC 1.17.4.2
   UTP + trdrd -> H2O + dUTP + trdox  (cytosol)
   Genes: nrdD
   KEGG R02023

37. UTP:cytidine 5'-phosphotransferase, EC 2.7.1.48
   UTP + Cytidine <-> UDP + CMP + H+  (cytosol)
   Genes: TRESU_RS05735
   KEGG R00516